Glucan Metabolism in Roseivirga pacifica
Subsystem of Fabibacter (bioasp/seed2lp), a genome-scale metabolic model of Roseivirga pacifica. It holds 5 reactions and 3 genes.
The model file names no subsystems; reactions are grouped by the subsystem or pathway that their identifiers have in BiGG, VMH, KEGG or MetaCyc, so a group may be only a fragment of its pathway.

1. Glucan hydrolysis by beta-1,4- and beta-1,3 glucosidase (GLS)
   3 H2O + Beta-1,3/1,4-glucan (Barley, n=4, Glc beta1->3,4 Glc) -> 4 D-Glucose  (cytosol)
   Genes: BMW98_RS12490 or BMW98_RS12975

2. Glucan hydrolysis by beta-1,4- and beta-1,3 glucosidase (GLS2)
   5 H2O + Beta-1,3/1,4-glucan (Barley, n=6, Glc beta1->3,4 Glc) -> 6 D-Glucose  (cytosol)
   Genes: BMW98_RS12490 or BMW98_RS12975

3. Glucan hydrolysis by beta-1,4- and beta-1,3 glucosidase (GLS2e)
   249 H2O + Beta-1,3/1,4-glucan (Barley, n=1500, Glc beta1->3,4 Glc) -> 250 Beta-1,3/1,4-glucan (Barley, n=6, Glc beta1->3,4 Glc)  (extracellular space)
   Genes: BMW98_RS10000

4. Glucan hydrolysis by beta-1,4- and beta-1,3 glucosidase (GLS3e)
   309 H2O + Beta-1,3/1,4-glucan (Barley, n=1500, Glc beta1->3,4 Glc) -> 180 Beta-1,3/1,4-glucan (Barley, n=4, Glc beta1->3,4 Glc) + 130 Beta-1,3/1,4-glucan (Barley, n=6, Glc beta1->3,4 Glc)  (extracellular space)
   Genes: BMW98_RS10000

5. Glucan hydrolysis by beta-1,4- and beta-1,3 glucosidase (GLSe)
   374 H2O + Beta-1,3/1,4-glucan (Barley, n=1500, Glc beta1->3,4 Glc) -> 375 Beta-1,3/1,4-glucan (Barley, n=4, Glc beta1->3,4 Glc)  (extracellular space)
   Genes: BMW98_RS10000

Genes: BMW98_RS12490, BMW98_RS12975, BMW98_RS10000